Lahtvee2016 - Automatically generated model for S. cerevisiae - osmo400_2 (BioModels MODEL1511100013): Fatty acid biosynthesis
Organism: Saccharomyces cerevisiae
49 reactions.

reaction | equation | compartment | EC | gene rule | PMID
r1136: Acetyl-CoA acetyltransferase | 2 acetyl-CoA <=> CoA + acetoacetyl-CoA | cytosol | 2.3.1.9 | - | -
FAA1_1_OLD: Long-chain-fatty-acid--CoA ligase 1 | ATP + lauric acid + CoA => AMP + lauroyl-CoA + diphosphate | cytosol | 6.2.1.3 | - | -
ELO1_1_OLD: Elongation of fatty acids protein 1 | malonyl-CoA + lauroyl-CoA => CoA + CO2 + 3-keto-C14-CoA | cytosol | - | - | -
IFA38_1_OLD: Microsomal beta-keto-reductase | NADPH + 3-keto-C14-CoA => NADP(+) + 3-hydroxy-C14-CoA | cytosol | 1.-.-.- | - | -
Uelo_1_OLD: Model-specific reaction, involved in the elongation of fatty acids | 3-hydroxy-C14-CoA => H2O + trans-2-C14-CoA | cytosol | - | - | -
TSC13_1_OLD: Enoyl reductase TSC13 | NADPH + trans-2-C14-CoA => NADP(+) + myristoyl-CoA | cytosol | 1.3.1.38 | - | -
ELO1_2_OLD: Elongation of fatty acids protein 1 | malonyl-CoA + myristoyl-CoA => CoA + CO2 + 3-keto-C16-CoA | cytosol | - | - | -
IFA38_2_OLD: Microsomal beta-keto-reductase | NADPH + 3-keto-C16-CoA => NADP(+) + 3-hydroxy-C16-CoA | cytosol | 1.-.-.- | - | -
Uelo_2_OLD: Model-specific reaction, involved in the elongation of fatty acids | 3-hydroxy-C16-CoA => H2O + trans-2-C16-CoA | cytosol | - | - | -
TSC13_2_OLD: Enoyl reductase TSC13 | NADPH + trans-2-C16-CoA => NADP(+) + palmitoyl-CoA | cytosol | 1.3.1.38 | - | -
ELO2_3_OLD: Elongation of fatty acids protein 2 | malonyl-CoA + palmitoyl-CoA => CoA + CO2 + 3-keto-C18-CoA | cytosol | - | - | -
IFA38_3_OLD: Microsomal beta-keto-reductase | NADPH + 3-keto-C18-CoA => NADP(+) + 3-hydroxy-C18-CoA | cytosol | 1.-.-.- | - | -
Uelo_3_OLD: Model-specific reaction, involved in the elongation of fatty acids | 3-hydroxy-C18-CoA => H2O + trans-2-C18-CoA | cytosol | - | - | -
TSC13_3_OLD: Enoyl reductase TSC13 | NADPH + trans-2-C18-CoA => NADP(+) + octadecanoyl-CoA | cytosol | 1.3.1.38 | - | -
ELO2_4_OLD: Elongation of fatty acids protein 2 | malonyl-CoA + octadecanoyl-CoA => CoA + CO2 + 3-keto-C20-CoA | cytosol | - | - | -
IFA38_4_OLD: Microsomal beta-keto-reductase | NADPH + 3-keto-C20-CoA => NADP(+) + 3-hydroxy-C20-CoA | cytosol | 1.-.-.- | - | -
Uelo_4_OLD: Model-specific reaction, involved in the elongation of fatty acids | 3-hydroxy-C20-CoA => H2O + trans-2-C20-CoA | cytosol | - | - | -
TSC13_4_OLD: Enoyl reductase TSC13 | NADPH + trans-2-C20-CoA => NADP(+) + C20-CoA | cytosol | 1.3.1.38 | - | -
ELO2_5_OLD: Elongation of fatty acids protein 2 | malonyl-CoA + C20-CoA => CoA + CO2 + 3-keto-C22-CoA | cytosol | - | - | -
IFA38_5_OLD: Microsomal beta-keto-reductase | NADPH + 3-keto-C22-CoA => NADP(+) + 3-hydroxy-C22-CoA | cytosol | 1.-.-.- | - | -
Uelo_5_OLD: Model-specific reaction, involved in the elongation of fatty acids | 3-hydroxy-C22-CoA => H2O + trans-2-C22-CoA | cytosol | - | - | -
TSC13_5_OLD: Enoyl reductase TSC13 | NADPH + trans-2-C22-CoA => NADP(+) + C22-CoA | cytosol | 1.3.1.38 | - | -
ELO2_6_OLD: Elongation of fatty acids protein 2 | malonyl-CoA + C22-CoA => CoA + CO2 + 3-keto-C24-CoA | cytosol | - | - | -
IFA38_6_OLD: Microsomal beta-keto-reductase | NADPH + 3-keto-C24-CoA => NADP(+) + 3-hydroxy-C24-CoA | cytosol | 1.-.-.- | - | -
Uelo_6_OLD: Model-specific reaction, involved in the elongation of fatty acids | 3-hydroxy-C24-CoA => H2O + trans-2-C24-CoA | cytosol | - | - | -
TSC13_6_OLD: Enoyl reductase TSC13 | NADPH + trans-2-C24-CoA => NADP(+) + C24-CoA | cytosol | 1.3.1.38 | - | -
ELO2_7_OLD: Elongation of fatty acids protein 2 | malonyl-CoA + C24-CoA => CoA + CO2 + 3-keto-C26-CoA | cytosol | - | - | -
IFA38_7_OLD: Microsomal beta-keto-reductase | NADPH + 3-keto-C26-CoA => NADP(+) + 3-hydroxy-C26-CoA | cytosol | 1.-.-.- | - | -
Uelo_7_OLD: Model-specific reaction, involved in the elongation of fatty acids | 3-hydroxy-C26-CoA => H2O + trans-2-C26-CoA | cytosol | - | - | -
TSC13_7_OLD: Enoyl reductase TSC13 | NADPH + trans-2-C26-CoA => NADP(+) + C26-CoA | cytosol | 1.3.1.38 | - | -
OLE1_c18_OLD: Acyl-CoA desaturase 1 | octadecanoyl-CoA + 0.5 O2 => H2O + octadecanoyl-9-ene-CoA | cytosol | 1.14.19.1 | - | -
Pool_Acyl2_OLD: Model-specific reaction, pools acyl-CoAs | 0.00829 decanoyl-CoA + 0.00828 lauroyl-CoA + 0.0192 myristoyl-CoA + 0.154 palmitoyl-CoA + 0.0375 octadecanoyl-CoA + 0.00573 tetradecanoyl-9-ene-CoA + 0.605 hexadecanoyl-9-ene-CoA + 0.162 octadecanoyl-9-ene-CoA => acyl CoAs | cytosol | - | - | -
OLE1_c16_OLD: Acyl-CoA desaturase 1 | palmitoyl-CoA + 0.5 O2 => H2O + hexadecanoyl-9-ene-CoA | cytosol | 1.14.19.1 | - | -
OLE1_c14_OLD: Acyl-CoA desaturase 1 | myristoyl-CoA + 0.5 O2 => H2O + tetradecanoyl-9-ene-CoA | cytosol | 1.14.19.1 | - | -
FAA1_2_OLD: Long-chain-fatty-acid--CoA ligase 1 | ATP + myristic acid + CoA => AMP + myristoyl-CoA + diphosphate | cytosol | 6.2.1.3 | - | -
FAA1_3_OLD: Long-chain-fatty-acid--CoA ligase 1 | ATP + palmitic acid + CoA => AMP + palmitoyl-CoA + diphosphate | cytosol | 6.2.1.3 | - | -
FAA3_2_OLD: Long-chain-fatty-acid--CoA ligase 3 | ATP + stearic acid + CoA => AMP + octadecanoyl-CoA + diphosphate | cytosol | 6.2.1.3 | - | -
FAA4_3_OLD: Long-chain-fatty-acid--CoA ligase 4 | ATP + CoA + hexadecanoyl-9-ene acid => AMP + diphosphate + hexadecanoyl-9-ene-CoA | cytosol | 6.2.1.3 | - | -
FAA4_4_OLD: Long-chain-fatty-acid--CoA ligase 4 | ATP + oleic acid + CoA => AMP + diphosphate + octadecanoyl-9-ene-CoA | cytosol | 6.2.1.3 | - | -
FAA4_5_OLD: Long-chain-fatty-acid--CoA ligase 4 | ATP + CoA + tetradecanoyl-9-ene acid => AMP + diphosphate + tetradecanoyl-9-ene-CoA | cytosol | 6.2.1.3 | - | -
YAT2_OLD: Carnitine acetyltransferase | acetyl-CoA + carnitinium => CoA + O-acetylcarnitine | cytosol | 2.3.1.- | - | -
ETR1_1_OLD: Enoyl-[acyl-carrier protein] reductase [NADPH, B-specific], mitochondrial | NADPH [mitochondria] + trans-but-2-enoyl-[acp] [mitochondria] <=> NADP(+) [mitochondria] + butyryl-[acp] [cytosol] | several | 1.3.1.10 | - | -
ETR1_2_OLD: Enoyl-[acyl-carrier protein] reductase [NADPH, B-specific], mitochondrial | NADPH + trans-hex-2-enoyl-[acp] <=> NADP(+) + hexanoyl-[acp] | mitochondria | 1.3.1.10 | - | -
ETR1_3_OLD: Enoyl-[acyl-carrier protein] reductase [NADPH, B-specific], mitochondrial | NADPH + trans-oct-2-enoyl-[acp] <=> NADP(+) + octanoyl-[acp] | mitochondria | 1.3.1.10 | - | -
ETR1_4_OLD: Enoyl-[acyl-carrier protein] reductase [NADPH, B-specific], mitochondrial | NADPH + trans-dec-2-enoyl-[acp] <=> NADP(+) + decanoyl-[acp] | mitochondria | 1.3.1.10 | - | -
ETR1_5_OLD: Enoyl-[acyl-carrier protein] reductase [NADPH, B-specific], mitochondrial | NADPH + trans-dodec-2-enoyl-[acp] <=> NADP(+) + dodecanoyl-[acp] | mitochondria | 1.3.1.10 | - | -
ETR1_6_OLD: Enoyl-[acyl-carrier protein] reductase [NADPH, B-specific], mitochondrial | NADPH + trans-tetradec-2-enoyl-[acp] <=> NADP(+) + tetradecanoyl-[acp] | mitochondria | 1.3.1.10 | - | -
ETR1_7_OLD: Enoyl-[acyl-carrier protein] reductase [NADPH, B-specific], mitochondrial | NADPH + trans-hexadec-2-enoyl-[acp] <=> NADP(+) + hexadecanoyl-[acp] | mitochondria | 1.3.1.10 | - | -
ETR1_8_OLD: Enoyl-[acyl-carrier protein] reductase [NADPH, B-specific], mitochondrial | NADPH + trans-octadec-2-enoyl-[acp] <=> NADP(+) + stearoyl-[acp] | mitochondria | 1.3.1.10 | - | -